A KEGG organism pathway
Organism: Panicum virgatum (switchgrass) (Eukaryotes > Plants > Monocots > Grass family) (part 10 of 14)
The steps and any description are KEGG's general ones. This genome's genes are matched to them by orthology.

Further reactions
- Methanethiol <=> Hydrogen sulfide. Methanethiol + Oxygen + H2O <=> Hydrogen sulfide + Formaldehyde + Hydrogen peroxide (R01851, EC 1.8.3.4). Catalysed by methanethiol oxidase: 120673251, 120709047.
- Thiosulfate <=> Sulfite. Thiosulfate + Cyanide ion <=> Sulfite + Thiocyanate (R01931, EC 2.8.1.1). Catalysed by thiosulfate/3-mercaptopyruvate sulfurtransferase: 120654745, 120661684, 120666890, 120700091.
- Sulfate <=> Adenylyl sulfate. ADP + Sulfate <=> Orthophosphate + Adenylyl sulfate (R00530, EC 2.7.7.5). Catalysed by sulfate adenylyltransferase (ADP) / adenylylsulfatase: 120682897.
- ADP <=> AMP. ADP + H2O <=> AMP + Orthophosphate (R00122, EC 3.6.1.5). Catalysed by apyrase: 120652209, 120677730, 120689802, 120712452; apyrase: 120640972, 120643891, 120643954, 120643955, 120643957, 120652492, 120662197, 120686063, 120688382, 120694878.
- AMP <=> Adenosine. ATP + Adenosine <=> ADP + AMP (R00185, EC 2.7.1.20). Catalysed by adenosine kinase: 120642490, 120656503, 120683236, 120709252.
- AMP <=> Adenine. AMP + Diphosphate <=> Adenine + 5-Phospho-alpha-D-ribose 1-diphosphate (R00190, EC 2.4.2.7). Catalysed by adenine phosphoribosyltransferase: 120642549, 120656439, 120666734, 120682317, 120699958, 120708394.
- ATP <=> AMP. ATP + H2O <=> AMP + Diphosphate (R00087, EC 3.6.1.9). Catalysed by ectonucleotide pyrophosphatase/phosphodiesterase family member 1/3: 120673643.
- dATP <=> dADP. dATP + Pyruvate <=> dADP + Phosphoenolpyruvate (R01138, EC 2.7.1.40). Catalysed by pyruvate kinase: 120642117, 120644130, 120649464, 120651597, 120652514, 120659513, 120659514, 120663561, 120663911, 120673503, 120673658, 120680689, 120685294, 120688109, 120689853, 120690156, 120692491, 120696701, 120706547, 120710059.
- dADP <=> dAMP. ATP + dAMP <=> ADP + dADP (R01547, EC 2.7.4.3). Catalysed by adenylate kinase: 120642824, 120647433, 120663813, 120677568, 120678405, 120678881, 120680767, 120691683, 120697005, 120711143, 120711233, 120712040; adenylate kinase: 120658140, 120669354.
- dAMP <=> Deoxyadenosine. dAMP + H2O <=> Deoxyadenosine + Orthophosphate (R02088, EC 3.1.3.5, 3.1.3.89). Catalysed by 5'/3'-nucleotidase: 120665614, 120665622, 120675345, 120695054, 120707802; 5'-deoxynucleotidase: 120654835, 120671513, 120676850, 120681125, 120709954.
- Sulfate <=> Adenylyl sulfate. Adenylyl sulfate + H2O <=> AMP + Sulfate (R00531, EC 3.6.2.1). Catalysed by sulfate adenylyltransferase (ADP) / adenylylsulfatase: 120682897.
- Sulfite <=> Sulfate. Sulfite + Oxygen + H2O <=> Sulfate + Hydrogen peroxide (R00533, EC 1.8.3.1). Catalysed by sulfite oxidase: 120657043, 120666111, 120679462, 120699395.
- S-Sulfanylglutathione <=> Sulfite. S-Sulfanylglutathione + Oxygen + H2O <=> Glutathione + Sulfite (R08678, EC 1.13.11.18). Catalysed by sulfur dioxygenase: 120675639, 120710108.
- L-Methionine <=> Methanethiol. L-Methionine + H2O <=> Methanethiol + Ammonia + 2-Oxobutanoate (R00654, EC 4.4.1.11). Catalysed by methionine-gamma-lyase: 120648426, 120688414.
- L-Methionine <=> 4-Methylthio-2-oxobutanoic acid. L-Methionine + Indolepyruvate <=> 4-Methylthio-2-oxobutanoic acid + L-Tryptophan (R12055, EC 2.6.1.-). Catalysed by aromatic aminotransferase: 120672714, 120705814.
- Phytyl diphosphate <=> Geranylgeranyl diphosphate. Geranylgeranyl diphosphate + 3 H+ + 3 NADPH <=> Phytyl diphosphate + 3 NADP+ (R02063, EC 1.3.1.83). Catalysed by geranylgeranyl diphosphate/geranylgeranyl-bacteriochlorophyllide a reductase: 120641609, 120657231, 120672971, 120706447.
- 1-(5'-Phosphoribosyl)-5-amino-4-imidazolecarboxamide <=> 5-Amino-4-imidazolecarboxyamide. 1-(5'-Phosphoribosyl)-5-amino-4-imidazolecarboxamide + Diphosphate <=> 5-Amino-4-imidazolecarboxyamide + 5-Phospho-alpha-D-ribose 1-diphosphate (R04378, EC 2.4.2.7). Catalysed by adenine phosphoribosyltransferase: 120642549, 120656439, 120666734, 120682317, 120699958, 120708394.
- IMP <=> Hypoxanthine. IMP + Diphosphate <=> Hypoxanthine + 5-Phospho-alpha-D-ribose 1-diphosphate (R01132, EC 2.4.2.8). Catalysed by hypoxanthine phosphoribosyltransferase: 120664312, 120697608.
- Dimethylallyl diphosphate <=> tRNA containing 6-isopentenyladenosine. Dimethylallyl diphosphate + tRNA adenine <=> Diphosphate + tRNA containing 6-isopentenyladenosine (R01122, EC 2.5.1.75). Catalysed by tRNA dimethylallyltransferase: 120667075, 120700246.
- Dimethylallyl diphosphate <=> Isopentenyladenosine-5'-triphosphate. Dimethylallyl diphosphate + ATP <=> Isopentenyladenosine-5'-triphosphate + Diphosphate (R08051, EC 2.5.1.112). Catalysed by adenylate dimethylallyltransferase (cytokinin synthase): 120643003, 120649350, 120658725, 120662367, 120664720, 120674728, 120675357, 120681081, 120693420, 120695287, 120695923, 120695965, 120697921, 120707662, 120710604.
- Isopentenyladenosine-5'-triphosphate <=> trans-Zeatin riboside triphosphate. Isopentenyladenosine-5'-triphosphate + [Reduced NADPH---hemoprotein reductase] + Oxygen <=> trans-Zeatin riboside triphosphate + [Oxidized NADPH---hemoprotein reductase] + H2O (R08053). Catalysed by cytokinin trans-hydroxylase: 120658847, 120679342, 120696059, 120712403.
- 3-Methyl-2-oxobutanoic acid <=> [Dihydrolipoyllysine-residue (2-methylpropanoyl)transferase] S-(2-methylpropanoyl)dihydrolipoyllysine. 3-Methyl-2-oxobutanoic acid + Enzyme N6-(lipoyl)lysine <=> [Dihydrolipoyllysine-residue (2-methylpropanoyl)transferase] S-(2-methylpropanoyl)dihydrolipoyllysine + CO2 (R01701, EC 1.2.4.4). Catalysed by 2-oxoisovalerate dehydrogenase E1 component subunit alpha: 120663759, 120696886; 2-oxoisovalerate dehydrogenase E1 component subunit beta: 120659436, 120663023.
- 2-Oxobutanoate <=> 2-(alpha-Hydroxypropyl)thiamine diphosphate. 2-Oxobutanoate + Thiamin diphosphate <=> 2-(alpha-Hydroxypropyl)thiamine diphosphate + CO2 (R10996, EC 1.2.4.4). Catalysed by 2-oxoisovalerate dehydrogenase E1 component subunit alpha: 120663759, 120696886; 2-oxoisovalerate dehydrogenase E1 component subunit beta: 120659436, 120663023.
- 2-(alpha-Hydroxypropyl)thiamine diphosphate <=> Enzyme N6-(S-propyldihydrolipoyl)lysine. 2-(alpha-Hydroxypropyl)thiamine diphosphate + Enzyme N6-(lipoyl)lysine <=> Enzyme N6-(S-propyldihydrolipoyl)lysine + Thiamin diphosphate (R10997, EC 1.2.4.4). Catalysed by 2-oxoisovalerate dehydrogenase E1 component subunit alpha: 120663759, 120696886; 2-oxoisovalerate dehydrogenase E1 component subunit beta: 120659436, 120663023.
- (S)-3-Methyl-2-oxopentanoic acid <=> [Dihydrolipoyllysine-residue (2-methylpropanoyl)transferase] S-(2-methylbutanoyl)dihydrolipoyllysine. (S)-3-Methyl-2-oxopentanoic acid + Enzyme N6-(lipoyl)lysine <=> [Dihydrolipoyllysine-residue (2-methylpropanoyl)transferase] S-(2-methylbutanoyl)dihydrolipoyllysine + CO2 (R04225, EC 1.2.4.4). Catalysed by 2-oxoisovalerate dehydrogenase E1 component subunit alpha: 120663759, 120696886; 2-oxoisovalerate dehydrogenase E1 component subunit beta: 120659436, 120663023.
- (S)-2-Methylbutanoyl-CoA <=> [Dihydrolipoyllysine-residue (2-methylpropanoyl)transferase] S-(2-methylbutanoyl)dihydrolipoyllysine. (S)-2-Methylbutanoyl-CoA + Enzyme N6-(dihydrolipoyl)lysine <=> CoA + [Dihydrolipoyllysine-residue (2-methylpropanoyl)transferase] S-(2-methylbutanoyl)dihydrolipoyllysine (R03174, EC 2.3.1.168). Catalysed by 2-oxoisovalerate dehydrogenase E2 component (dihydrolipoyl transacylase): 120673405, 120706735.
- alpha-D-Glucose <=> D-Fructose (R00878, EC 5.3.1.5). Catalysed by xylose isomerase: 120662129, 120694799.
- D-Fructose <=> D-Fructose 6-phosphate. ATP + D-Fructose <=> ADP + D-Fructose 6-phosphate (R00760, EC 2.7.1.1, 2.7.1.4). Catalysed by hexokinase: 120664875, 120668105, 120672731, 120673166, 120673970, 120675616, 120692742, 120697628, 120698077, 120700820, 120705736, 120708000, 120709214; fructokinase: 120670476, 120674387, 120680273, 120703057, 120710346, 120711183.
- D-Fructose 1-phosphate <=> Glycerone phosphate. D-Fructose 1-phosphate <=> Glycerone phosphate + D-Glyceraldehyde (R02568, EC 4.1.2.13). Catalysed by fructose-bisphosphate aldolase, class I: 120643748, 120655726, 120663701, 120669706, 120671942, 120673871, 120684405, 120696827, 120701718, 120703885, 120706186, 120708978.
- alpha-D-Glucose <=> beta-D-Glucose (R01602, EC 5.1.3.3). Catalysed by aldose 1-epimerase: 120642280, 120642281, 120642284, 120642285, 120642286, 120643896, 120650521, 120651341, 120680671, 120681849, 120683288, 120683936, 120683938, 120689695, 120689785.
- beta-D-Glucose <=> beta-D-Glucose 6-phosphate. ATP + beta-D-Glucose <=> ADP + beta-D-Glucose 6-phosphate (R01600, EC 2.7.1.1). Catalysed by hexokinase: 120664875, 120668105, 120672731, 120673166, 120673970, 120675616, 120692742, 120697628, 120698077, 120700820, 120705736, 120708000, 120709214.
- CTP <=> CMP. CTP + H2O <=> CMP + Diphosphate (R00515, EC 3.6.1.9). Catalysed by ectonucleotide pyrophosphatase/phosphodiesterase family member 1/3: 120673643.
- CMP <=> Cytidine. CMP + H2O <=> Cytidine + Orthophosphate (R00511, EC 3.1.3.5, 3.1.3.91). Catalysed by 5'/3'-nucleotidase: 120665614, 120665622, 120675345, 120695054, 120707802; 7-methylguanosine nucleotidase: 120650229, 120691562.
- Cytidine <=> Uridine. Cytidine + H2O <=> Uridine + Ammonia (R01878, EC 3.5.4.5). Catalysed by cytidine deaminase: 120675378, 120707821.
- Uridine <=> Uracil. Uridine + H2O <=> Uracil + D-Ribose (R01080, EC 3.2.2.3). Catalysed by uridine nucleosidase: 120660001, 120671281, 120676505, 120679052, 120706331, 120713084.
- Malonate <=> Malonyl-CoA. ATP + Malonate + CoA <=> AMP + Diphosphate + Malonyl-CoA (R12300, EC 6.2.1.76, 6.2.1.-). Catalysed by malonyl-CoA/methylmalonyl-CoA synthetase: 120673087, 120708126.
- Uracil <=> Pseudouridine 5'-phosphate. Uracil + D-Ribose 5-phosphate <=> Pseudouridine 5'-phosphate + H2O (R01055, EC 4.2.1.70). Catalysed by pseudouridylate synthase: 120649025, 120687425.
- CMP <=> Cytidine. ATP + Cytidine <=> ADP + CMP (R00513, EC 2.7.1.48). Catalysed by uridine kinase: 120649751, 120656972, 120661170, 120667153, 120678799, 120695791, 120700266, 120712955.
- CMP <=> Cytidine. UTP + Cytidine <=> UDP + CMP (R00516). Catalysed by uridine kinase: 120649751, 120656972, 120661170, 120667153, 120678799, 120695791, 120700266, 120712955.
- CMP <=> Cytidine. GTP + Cytidine <=> GDP + CMP (R00517, EC 2.7.1.48). Catalysed by uridine kinase: 120649751, 120656972, 120661170, 120667153, 120678799, 120695791, 120700266, 120712955.
- CMP <=> Cytidine. dATP + Cytidine <=> dADP + CMP (R01548). Catalysed by uridine kinase: 120649751, 120656972, 120661170, 120667153, 120678799, 120695791, 120700266, 120712955.
- CMP <=> Cytidine. dGTP + Cytidine <=> dGDP + CMP (R02091). Catalysed by uridine kinase: 120649751, 120656972, 120661170, 120667153, 120678799, 120695791, 120700266, 120712955.
- CMP <=> Cytidine. dCTP + Cytidine <=> dCDP + CMP (R02371). Catalysed by uridine kinase: 120649751, 120656972, 120661170, 120667153, 120678799, 120695791, 120700266, 120712955.
- CMP <=> Cytidine. dUTP + Cytidine <=> dUDP + CMP (R02372). Catalysed by uridine kinase: 120649751, 120656972, 120661170, 120667153, 120678799, 120695791, 120700266, 120712955.
- CTP <=> CDP. CTP + H2O <=> CDP + Orthophosphate (R00569, EC 3.6.1.5). Catalysed by apyrase: 120652209, 120677730, 120689802, 120712452; apyrase: 120640972, 120643891, 120643954, 120643955, 120643957, 120652492, 120662197, 120686063, 120688382, 120694878.
- CDP <=> CMP. ATP + CMP <=> ADP + CDP (R00512, EC 2.7.4.14). Catalysed by UMP-CMP kinase: 120639565, 120643873, 120657370, 120662417, 120670647, 120682345, 120697264, 120704026.
- CDP <=> CMP. CDP + H2O <=> CMP + Orthophosphate (R00514, EC 3.6.1.5). Catalysed by apyrase: 120652209, 120677730, 120689802, 120712452; apyrase: 120640972, 120643891, 120643954, 120643955, 120643957, 120652492, 120662197, 120686063, 120688382, 120694878.
- dCTP <=> dCMP. dCTP + H2O <=> dCMP + Diphosphate (R01668, EC 3.6.1.12). Catalysed by dCTP diphosphatase: 120640577, 120642569, 120655733, 120682616, 120701761.
- UTP <=> UDP. UTP + H2O <=> UDP + Orthophosphate (R00159, EC 3.6.1.5). Catalysed by apyrase: 120652209, 120677730, 120689802, 120712452; apyrase: 120640972, 120643891, 120643954, 120643955, 120643957, 120652492, 120662197, 120686063, 120688382, 120694878.
- dUDP <=> dUMP. ATP + dUMP <=> ADP + dUDP (R02098, EC 2.7.4.9). Catalysed by dTMP kinase: 120661980, 120692915, 120694653.
- dUMP <=> dCMP. dCMP + H2O <=> dUMP + Ammonia (R01663, EC 3.5.4.12). Catalysed by dCMP deaminase: 120708157.
- Cadaverine <=> 5-Aminopentanal. Cadaverine + H2O + Oxygen <=> 5-Aminopentanal + Ammonia + Hydrogen peroxide (R06740, EC 1.4.3.21). Catalysed by primary-amine oxidase: 120641240, 120656279, 120659696, 120661743, 120661745, 120682500, 120683872, 120692357, 120699116, 120707011.
- (S)-2,3,4,5-Tetrahydropyridine-2-carboxylate <=> L-Pipecolate. L-Pipecolate + Oxygen <=> (S)-2,3,4,5-Tetrahydropyridine-2-carboxylate + Hydrogen peroxide (R02204, EC 1.5.3.7). Catalysed by sarcosine oxidase / L-pipecolate oxidase: 120661131, 120676633, 120695742, 120706745, 120710571.
- L-Serine <=> D-Serine (R00589, EC 5.1.1.18). Catalysed by serine racemase: 120683849.
- L-Serine <=> 5,10-Methylenetetrahydromethanopterin. L-Serine + 5,6,7,8-Tetrahydromethanopterin <=> 5,10-Methylenetetrahydromethanopterin + Glycine + H2O (R09099, EC 2.1.2.1). Catalysed by glycine hydroxymethyltransferase: 120649829, 120672564, 120673746, 120692176, 120699310, 120706680, 120706692, 120708830.
- Chitin <=> N-Acetyl-D-glucosamine. Chitin + H2O <=> N-Acetyl-D-glucosamine + Chitin (R01206, EC 3.2.1.14). Catalysed by chitinase: 120640216, 120640591, 120640592, 120640681, 120640884, 120642523, 120642527, 120642541, 120642543, 120642837, 120642889, 120644078, 120644310, 120647646, 120656368, 120659845, 120664099, 120664112, 120664120, 120666286, 120668726, 120672058, 120675382, 120675832, 120676291, 120676380, 120680614, 120680647, 120683386, 120683387, 120683389, 120683390, 120683391, 120683640, 120684338, 120685713, 120686689, 120686925, 120703591, 120705102, 120707657, 120707779, 120708744, 120708745, 120708746, 120710060; basic endochitinase B: 120647410, 120665559, 120670958, 120670959, 120670960, 120678627, 120691508, 120694541, 120698783, 120703713, 120703714, 120711699.
- Chitin <=> Chitobiose. Chitin + H2O <=> Chitobiose + Chitin (R02334, EC 3.2.1.14). Catalysed by chitinase: 120640216, 120640591, 120640592, 120640681, 120640884, 120642523, 120642527, 120642541, 120642543, 120642837, 120642889, 120644078, 120644310, 120647646, 120656368, 120659845, 120664099, 120664112, 120664120, 120666286, 120668726, 120672058, 120675382, 120675832, 120676291, 120676380, 120680614, 120680647, 120683386, 120683387, 120683389, 120683390, 120683391, 120683640, 120684338, 120685713, 120686689, 120686925, 120703591, 120705102, 120707657, 120707779, 120708744, 120708745, 120708746, 120710060; basic endochitinase B: 120647410, 120665559, 120670958, 120670959, 120670960, 120678627, 120691508, 120694541, 120698783, 120703713, 120703714, 120711699.
- Chitobiose <=> N-Acetyl-D-glucosamine. Chitobiose + H2O <=> 2 N-Acetyl-D-glucosamine (R00022, EC 3.2.1.52). Catalysed by hexosaminidase: 120646833, 120658991, 120664048, 120665462, 120672734, 120691062, 120696206, 120697267, 120698677, 120708938.
- Uroporphyrinogen I <=> Coproporphyrinogen I. Uroporphyrinogen I <=> Coproporphyrinogen I + 4 CO2 (R04972, EC 4.1.1.37). Catalysed by uroporphyrinogen decarboxylase: 120652437, 120673431, 120692711, 120707461.
- Protoporphyrin <=> Magnesium protoporphyrin. ATP + Protoporphyrin + Magnesium cation + H2O <=> ADP + Orthophosphate + Magnesium protoporphyrin + 2 H+ (R03877, EC 6.6.1.1). Catalysed by magnesium chelatase subunit H: 120639613, 120682061; magnesium chelatase subunit D: 120649339, 120688873; magnesium chelatase subunit I: 120663690, 120696814.
- Magnesium protoporphyrin <=> Magnesium protoporphyrin monomethyl ester. S-Adenosyl-L-methionine + Magnesium protoporphyrin <=> S-Adenosyl-L-homocysteine + Magnesium protoporphyrin monomethyl ester (R04237, EC 2.1.1.11). Catalysed by magnesium-protoporphyrin O-methyltransferase: 120670274, 120702491.
- Links NADPH + Magnesium protoporphyrin monomethyl ester and NADP+ + Divinylprotochlorophyllide. Magnesium protoporphyrin monomethyl ester + 3 NADPH + 3 H+ + 3 Oxygen <=> Divinylprotochlorophyllide + 3 NADP+ + 5 H2O (R10068, EC 1.14.13.81). Catalysed by magnesium-protoporphyrin IX monomethyl ester (oxidative) cyclase: 120706558.
- Protochlorophyllide <=> Chlorophyllide. Chlorophyllide + NADP+ <=> Protochlorophyllide + NADPH + H+ (R03845, EC 1.3.1.33). Catalysed by protochlorophyllide reductase: 120642127, 120650643, 120682294, 120691501.
- Chlorophyllide <=> Chlorophyll a. Chlorophyll a + H2O <=> Chlorophyllide + Phytol (R05618, EC 3.1.1.14). Catalysed by chlorophyllase: 120651010, 120658768, 120671526, 120679154.
- Chlorophyllide <=> Chlorophyll a. Chlorophyllide + Phytyl diphosphate <=> Chlorophyll a + Diphosphate (R06284, EC 2.5.1.62). Catalysed by chlorophyll/bacteriochlorophyll a synthase: 120673104, 120709305.
- Chlorophyllide <=> 7(1)-Hydroxychlorophyllide a. Chlorophyllide + Oxygen + NADPH + H+ <=> 7(1)-Hydroxychlorophyllide a + H2O + NADP+ (R08203, EC 1.14.13.122). Catalysed by chlorophyllide a oxygenase: 120644920, 120672547, 120709320.
- 7(1)-Hydroxychlorophyllide a <=> Chlorophyllide b. 7(1)-Hydroxychlorophyllide a + Oxygen + NADPH + H+ <=> Chlorophyllide b + 2 H2O + NADP+ (R08204, EC 1.14.13.122). Catalysed by chlorophyllide a oxygenase: 120644920, 120672547, 120709320.
- 7(1)-Hydroxychlorophyllide a <=> Chlorophyllide b. 7(1)-Hydroxychlorophyllide a + NAD+ <=> Chlorophyllide b + NADH + H+ (R08914, EC 1.1.1.294). Catalysed by chlorophyll(ide) b reductase: 120650211, 120673475, 120691558, 120705518.
- 7(1)-Hydroxychlorophyllide a <=> Chlorophyllide b. 7(1)-Hydroxychlorophyllide a + NADP+ <=> Chlorophyllide b + NADPH + H+ (R08915, EC 1.1.1.294). Catalysed by chlorophyll(ide) b reductase: 120650211, 120673475, 120691558, 120705518.
- Divinylprotochlorophyllide <=> Protochlorophyllide. Divinylprotochlorophyllide + NADPH + H+ <=> Protochlorophyllide + NADP+ (R06896, EC 1.3.1.75). Catalysed by divinyl chlorophyllide a 8-vinyl-reductase: 120652360, 120687909.
- Heme <=> Heme O. Heme + H2O + trans,trans-Farnesyl diphosphate <=> Heme O + Diphosphate (R07411, EC 2.5.1.141). Catalysed by heme o synthase: 120673680, 120707068.
- Heme O <=> Heme A. Heme O + H2O + 2 Acceptor <=> Heme A + 2 Reduced acceptor (R07412, EC 1.17.99.9). Catalysed by heme a synthase: 120665632, 120677755, 120713673.
- Heme <=> Biliverdin. Heme + 6 Reduced ferredoxin + 3 Oxygen + 6 H+ <=> Biliverdin + Fe2+ + CO + 6 Oxidized ferredoxin + 3 H2O (R11579, EC 1.14.15.20). Catalysed by heme oxygenase (biliverdin-producing, ferredoxin): 120669662, 120703850.
- L-Proline <=> Hydroxyproline. L-Proline + 2-Oxoglutarate + Oxygen <=> Hydroxyproline + Succinate + CO2 (R01252, EC 1.14.11.2). Catalysed by prolyl 4-hydroxylase: 120640573, 120647200, 120649407, 120650606, 120650639, 120651072, 120657693, 120665119, 120667942, 120689566, 120690016, 120691526, 120701052, 120701053.
- Hydroxyproline <=> L-1-Pyrroline-3-hydroxy-5-carboxylate. Hydroxyproline + NAD+ <=> L-1-Pyrroline-3-hydroxy-5-carboxylate + NADH + H+ (R03291, EC 1.5.1.2). Catalysed by pyrroline-5-carboxylate reductase: 120672299, 120672325, 120709232.
- Hydroxyproline <=> L-1-Pyrroline-3-hydroxy-5-carboxylate. Hydroxyproline + NADP+ <=> L-1-Pyrroline-3-hydroxy-5-carboxylate + NADPH + H+ (R03293, EC 1.5.1.2). Catalysed by pyrroline-5-carboxylate reductase: 120672299, 120672325, 120709232.
- alpha-D-Ribose 1-phosphate <=> D-Ribose 5-phosphate (R01057, EC 5.4.2.2). Catalysed by phosphoglucomutase: 120649999, 120688235.
- UMP <=> UTP. UTP + H2O <=> UMP + Diphosphate (R00662, EC 3.6.1.9). Catalysed by ectonucleotide pyrophosphatase/phosphodiesterase family member 1/3: 120673643.
- UMP <=> Uridine. UMP + H2O <=> Uridine + Orthophosphate (R00963, EC 3.1.3.5). Catalysed by 5'/3'-nucleotidase: 120665614, 120665622, 120675345, 120695054, 120707802.
- UMP <=> Uracil. UMP + Diphosphate <=> Uracil + 5-Phospho-alpha-D-ribose 1-diphosphate (R00966, EC 2.4.2.9). Catalysed by uracil phosphoribosyltransferase: 120665278, 120698483.
- UMP <=> Uridine. UTP + Uridine <=> UDP + UMP (R00967). Catalysed by uridine kinase: 120649751, 120656972, 120661170, 120667153, 120678799, 120695791, 120700266, 120712955.
- UMP <=> Uridine. GTP + Uridine <=> GDP + UMP (R00968, EC 2.7.1.48). Catalysed by uridine kinase: 120649751, 120656972, 120661170, 120667153, 120678799, 120695791, 120700266, 120712955.
- UMP <=> Uridine. ITP + Uridine <=> IDP + UMP (R00970). Catalysed by uridine kinase: 120649751, 120656972, 120661170, 120667153, 120678799, 120695791, 120700266, 120712955.
- UMP <=> Uridine. dGTP + Uridine <=> dGDP + UMP (R01880). Catalysed by uridine kinase: 120649751, 120656972, 120661170, 120667153, 120678799, 120695791, 120700266, 120712955.
- UMP <=> Uridine. dTTP + Uridine <=> dTDP + UMP (R02097). Catalysed by uridine kinase: 120649751, 120656972, 120661170, 120667153, 120678799, 120695791, 120700266, 120712955.
- UMP <=> Uridine. dCTP + Uridine <=> dCDP + UMP (R02327). Catalysed by uridine kinase: 120649751, 120656972, 120661170, 120667153, 120678799, 120695791, 120700266, 120712955.
- UMP <=> Uridine. dUTP + Uridine <=> dUDP + UMP (R02332). Catalysed by uridine kinase: 120649751, 120656972, 120661170, 120667153, 120678799, 120695791, 120700266, 120712955.
- Riboflavin <=> FMN. FMN + H2O <=> Riboflavin + Orthophosphate (R00548, EC 3.1.3.102, 3.1.3.2). Catalysed by tartrate-resistant acid phosphatase type 5: 120639909, 120644643, 120644645, 120646711, 120646713, 120651439, 120685971, 120686422, 120690496; FMN hydrolase / 5-amino-6-(5-phospho-D-ribitylamino)uracil phosphatase: 120644270, 120685268; riboflavin kinase / FMN hydrolase: 120650849, 120672012, 120691722.
- FAD <=> FMN. FAD + H2O <=> AMP + FMN (R00160, EC 3.6.1.18, 3.6.1.9). Catalysed by ectonucleotide pyrophosphatase/phosphodiesterase family member 1/3: 120673643; ADP-ribose/FAD diphosphatase: 120658396, 120686365.
- Thiamin diphosphate <=> Thiamin monophosphate. Thiamin diphosphate + H2O <=> Thiamin monophosphate + Orthophosphate (R00615, EC 3.6.1.15, 3.6.1.-). Catalysed by nucleoside-triphosphatase: 120647428; ribosome biogenesis GTPase / thiamine phosphate phosphatase: 120682421.
- Thiamin diphosphate <=> Thiamin triphosphate. Thiamin diphosphate + ADP <=> Thiamin triphosphate + AMP (R11319, EC 2.7.4.3). Catalysed by adenylate kinase: 120642824, 120647433, 120663813, 120677568, 120678405, 120678881, 120680767, 120691683, 120697005, 120711143, 120711233, 120712040.
- 1-Phosphatidyl-D-myo-inositol <=> Inositol 1-phosphate. 1-Phosphatidyl-D-myo-inositol + H2O <=> Inositol 1-phosphate + 1,2-Diacyl-sn-glycerol (R03332, EC 3.1.4.11, 3.1.4.3). Catalysed by phospholipase C: 120646336, 120649062, 120649228, 120674195, 120676487, 120686295, 120687386, 120687693, 120706302, 120709285; phosphatidylinositol phospholipase C, delta: 120643364, 120652729, 120662262, 120664134, 120685472, 120688099, 120696491, 120697329.
- Inositol 1-phosphate <=> myo-Inositol. Inositol 1-phosphate + H2O <=> myo-Inositol + Orthophosphate (R01185, EC 3.1.3.25). Catalysed by inositol-phosphate phosphatase / L-galactose 1-phosphate phosphatase: 120650449, 120691757; inositol-phosphate phosphatase / L-galactose 1-phosphate phosphatase / histidinol-phosphatase: 120706421.
- myo-Inositol + CDP-diacylglycerol <=> 1-Phosphatidyl-D-myo-inositol. CDP-diacylglycerol + myo-Inositol <=> CMP + 1-Phosphatidyl-D-myo-inositol (R01802, EC 2.7.8.11). Catalysed by CDP-diacylglycerol--inositol 3-phosphatidyltransferase: 120671599, 120704177.
- 1-Phosphatidyl-D-myo-inositol <=> 1-Phosphatidyl-1D-myo-inositol 3-phosphate. ATP + 1-Phosphatidyl-D-myo-inositol <=> ADP + 1-Phosphatidyl-1D-myo-inositol 3-phosphate (R03362, EC 2.7.1.137). Catalysed by phosphatidylinositol 3-kinase: 120678471, 120711890.
- 1-Phosphatidyl-D-myo-inositol <=> 1-Phosphatidyl-1D-myo-inositol 3-phosphate. 1-Phosphatidyl-1D-myo-inositol 3-phosphate + H2O <=> 1-Phosphatidyl-D-myo-inositol + Orthophosphate (R03363, EC 3.1.3.67). Catalysed by phosphatidylinositol-3,4,5-trisphosphate 3-phosphatase and dual-specificity protein phosphatase PTEN: 120661413, 120688612.
- 1-Phosphatidyl-D-myo-inositol <=> 1-Phosphatidyl-1D-myo-inositol 4-phosphate. 1-Phosphatidyl-1D-myo-inositol 4-phosphate + H2O <=> 1-Phosphatidyl-D-myo-inositol + Orthophosphate (R11680, EC 3.1.3.-). Catalysed by phosphatidylinositol 4-phosphatase: 120646234, 120646813, 120652725, 120656054, 120688577, 120693001, 120702224.
- (GlcN)1 (Ino(acyl)-P)1 (Man)4 (EtN)1 (P)1 <=> (GlcN)1 (Ino(acyl)-P)1 (Man)4 (EtN)2 (P)2. Phosphatidylethanolamine + G00140 <=> 1,2-Diacyl-sn-glycerol + G00141 (R05923, EC 2.7.-.-). Catalysed by GPI ethanolamine phosphate transferase 2/3 subunit F: 120647445, 120693244; GPI ethanolamine phosphate transferase 3 subunit O: 120676456, 120699035, 120706359.
- (GlcN)1 (Ino(acyl)-P)1 (Man)4 (EtN)2 (P)2 <=> (GlcN)1 (Ino(acyl)-P)1 (Man)4 (EtN)3 (P)3. Phosphatidylethanolamine + G00141 <=> 1,2-Diacyl-sn-glycerol + G00151 (R05924, EC 2.7.-.-). Catalysed by GPI ethanolamine phosphate transferase 2/3 subunit F: 120647445, 120693244; ethanolamine phosphate transferase 2 subunit G: 120644037.
- Menaquinone <=> Menaquinol. Menaquinone + H+ + NADH <=> Menaquinol + NAD+ (R02964, EC 1.6.5.2). Catalysed by NAD(P)H dehydrogenase (quinone): 120650982, 120658808, 120659187, 120659939, 120660309, 120665014, 120673396, 120691106, 120698222, 120708302.
- 2-Polyprenyl-6-methoxyphenol <=> 2-Polyprenyl-6-methoxy-1,4-benzoquinone. 2-Polyprenyl-6-methoxyphenol + Oxygen <=> 2-Polyprenyl-6-methoxy-1,4-benzoquinone + H2O (R08773, EC 1.14.13.-). Catalysed by 4-hydroxy-3-polyprenylbenzoate 5-hydroxylase / 2-methoxy-6-polyprenylphenol 4-hydroxylase: 120649158, 120692270.
- 2-Polyprenyl-6-methoxy-1,4-benzoquinone <=> 2-Polyprenyl-3-methyl-6-methoxy-1,4-benzoquinone. 2-Polyprenyl-6-methoxy-1,4-benzoquinone + S-Adenosyl-L-methionine <=> 2-Polyprenyl-3-methyl-6-methoxy-1,4-benzoquinone + S-Adenosyl-L-homocysteine (R08774). Catalysed by 2-methoxy-6-polyprenyl-1,4-benzoquinol methylase: 120643587, 120685660.
- L-Homocysteine <=> L-Methionine. S-Methyl-L-methionine + L-Homocysteine <=> 2 L-Methionine (R11063, EC 2.1.1.10). Catalysed by homocysteine S-methyltransferase: 120646827, 120666881, 120692058, 120700075.
- UDP-N-acetylmuramoyl-L-alanyl-D-glutamyl-6-carboxy-L-lysyl-D-alanyl-D-alanine <=> Undecaprenyl-diphospho-N-acetylmuramoyl-L-alanyl-D-glutamyl-meso-2,6-diaminopimeloyl-D-alanyl-D-alanine. UDP-N-acetylmuramoyl-L-alanyl-D-glutamyl-6-carboxy-L-lysyl-D-alanyl-D-alanine + di-trans,poly-cis-Undecaprenyl phosphate <=> UMP + Undecaprenyl-diphospho-N-acetylmuramoyl-L-alanyl-D-glutamyl-meso-2,6-diaminopimeloyl-D-alanyl-D-alanine (R05630, EC 2.7.8.13). Catalysed by phospho-N-acetylmuramoyl-pentapeptide-transferase: 120672335.
- Undecaprenyl-diphospho-N-acetylmuramoyl-L-alanyl-D-glutamyl-meso-2,6-diaminopimeloyl-D-alanyl-D-alanine <=> Undecaprenyl-diphospho-N-acetylmuramoyl-(N-acetylglucosamine)-L-alanyl-D-glutamyl-meso-2,6-diaminopimeloyl-D-alanyl-D-alanine. Undecaprenyl-diphospho-N-acetylmuramoyl-L-alanyl-D-glutamyl-meso-2,6-diaminopimeloyl-D-alanyl-D-alanine + UDP-N-acetyl-alpha-D-glucosamine <=> Undecaprenyl-diphospho-N-acetylmuramoyl-(N-acetylglucosamine)-L-alanyl-D-glutamyl-meso-2,6-diaminopimeloyl-D-alanyl-D-alanine + UDP (R05032, EC 2.4.1.227). Catalysed by UDP-N-acetylglucosamine--N-acetylmuramyl-(pentapeptide) pyrophosphoryl-undecaprenol N-acetylglucosamine transferase: 120707048.
- UDP-glucose <=> D-Glucose 1-phosphate. UDP-glucose + H2O <=> UMP + D-Glucose 1-phosphate (R00287, EC 3.6.1.9). Catalysed by ectonucleotide pyrophosphatase/phosphodiesterase family member 1/3: 120673643.
- Sucrose <=> D-Glucose + D-Fructose. Sucrose + H2O <=> D-Fructose + D-Glucose (R00801, EC 3.2.1.20, 3.2.1.26). Catalysed by alpha-glucosidase: 120668427; beta-fructofuranosidase: 120640922, 120640923, 120640924, 120641362, 120642768, 120647680, 120655951, 120683204, 120683294, 120683790, 120688676, 120703652.
- alpha,alpha-Trehalose <=> D-Glucose. alpha,alpha-Trehalose + H2O <=> 2 D-Glucose (R00010, EC 3.2.1.28). Catalysed by alpha,alpha-trehalase: 120651920, 120690990, 120695154.
- UDP-glucose <=> Sucrose. UDP-glucose + D-Fructose <=> UDP + Sucrose (R00806, EC 2.4.1.13). Catalysed by sucrose synthase: 120647134, 120652113, 120652421, 120668921, 120669798, 120690757, 120690891, 120698689, 120702902.
- UDP-glucose <=> alpha,alpha'-Trehalose 6-phosphate. UDP-glucose + alpha-D-Glucose 6-phosphate <=> UDP + alpha,alpha'-Trehalose 6-phosphate (R02737, EC 2.4.1.15). Catalysed by trehalose 6-phosphate synthase/phosphatase: 120644547, 120646805, 120650894, 120654464, 120657439, 120660545, 120660600, 120661013, 120664906, 120664915, 120672380, 120673670, 120678395, 120678602, 120678919, 120679932, 120692778, 120698105, 120698112, 120707922, 120708044, 120712335, 120713459.
- alpha,alpha'-Trehalose 6-phosphate <=> alpha,alpha-Trehalose. alpha,alpha'-Trehalose 6-phosphate + H2O <=> alpha,alpha-Trehalose + Orthophosphate (R02778, EC 3.1.3.12). Catalysed by trehalose 6-phosphate phosphatase: 120642085, 120651740, 120652183, 120656705, 120657282, 120658388, 120659003, 120660508, 120661893, 120670190, 120677864, 120679784, 120692383, 120692620, 120694546, 120696231, 120705064, 120711676, 120712299; trehalose 6-phosphate synthase/phosphatase: 120644547, 120646805, 120650894, 120654464, 120657439, 120660545, 120660600, 120661013, 120664906, 120664915, 120672380, 120673670, 120678395, 120678602, 120678919, 120679932, 120692778, 120698105, 120698112, 120707922, 120708044, 120712335, 120713459.
- Cellobiose <=> D-Glucose. Cellobiose + H2O <=> 2 D-Glucose (R00306, EC 3.2.1.21). Catalysed by beta-glucosidase: 120641225, 120641226, 120641227, 120641228, 120643691, 120643696, 120646882, 120646884, 120649759, 120661207, 120661208, 120662731, 120663346, 120665721, 120667753, 120668407, 120668491, 120670390, 120674574, 120675838, 120676844, 120680524, 120681143, 120681834, 120683152, 120683162, 120683169, 120683373, 120683397, 120683648, 120683656, 120683711, 120683736, 120685483, 120690099, 120690661, 120695469, 120698934, 120698937, 120698943, 120699421, 120703262, 120704254, 120706387, 120710368, 120712111; beta-glucosidase: 120649759, 120690099, 120649761, 120649762, 120654561, 120665307, 120665820, 120673608, 120690100, 120690101, 120698506, 120699083, 120712852, 120712978, 120713057; beta-glucosidase: 120642425, 120642426, 120642428, 120642550, 120650064, 120650065, 120662051, 120666067, 120681210, 120681827, 120682138, 120682991, 120689807, 120694715, 120701496.
- Cellulose <=> Cellodextrin. Cellulose + H2O <=> Cellulose + Cellodextrin (R11307, EC 3.2.1.4). Catalysed by endoglucanase: 120640155, 120640926, 120642398, 120642401, 120643159, 120649847, 120652485, 120657150, 120657371, 120657866, 120661336, 120663953, 120667513, 120671044, 120673783, 120674269, 120681190, 120682261, 120682325, 120685146, 120691205, 120693109, 120700531, 120705571, 120706726.

Name of this pathway: Metabolic pathways - Panicum virgatum (switchgrass)
KEGG pathway pvir01100
